One subsystem of 2016_02_25_model (marichards/methanococcus), a genome-scale metabolic model of an organism or community that the file does not name: 27 reactions and 19 genes.

reaction | equation | compartment | EC | gene rule | PMID
precorrin-6Y:NADP+ oxidoreductase | NADP + Precorrin 6B <-> H+ + Precorrin 6A + NADPH | cytosol | 1.3.1.54 | mmp0599 | -
Nicotinate-nucleotide:dimethylbenzimidazole | Dimethylbenzimidazole + Nicotinate ribonucleotide <-> H+ + Niacin + alpha-Ribazole 5'-phosphate | cytosol | 2.4.2.21 | mmp0338 | -
alpha-ribazole 5-phosphate phosphatase | H2O + alpha-Ribazole 5'-phosphate -> H+ + Phosphate + alpha-Ribazole | cytosol | 3.1.3.73 | - | -
sirohydrochlorin cobalt-lyase | Sirohydrochlorin + Co2+ + H2 <-> Cobalt-precorrin 2 | cytosol | 4.99.1.3 | mmp0164 | -
S-adenosyl-L-methionine:cobalt-factor-II C20-methyltransferase | S-Adenosyl-L-methionine + Cobalt-precorrin 2 <-> H+ + S-Adenosyl-homocysteine + Cobalt-precorrin 3 | cytosol | 2.1.1.151 | mmp0319 | -
S-Adenosyl-L-methionine:precorrin-4 C20-methyltransferase | H+ + Precorrin 2 + S-Adenosyl-L-methionine <-> S-Adenosyl-homocysteine + Precorrin 3A | cytosol | 2.1.1.130 | mmp0319 | -
rxn07589 | S-Adenosyl-L-methionine + Cobalt-precorrin 7 <-> CO2 + S-Adenosyl-homocysteine + Cobalt-precorrin 8 | cytosol | 2.1.1.196 | mmp1221 | -
rxn07587 | Cobalt-precorrin 5B + S-Adenosyl-L-methionine <-> H+ + S-Adenosyl-homocysteine + Cobalt-precorrin 6 | cytosol | 2.1.1.195 | mmp1203 | -
S-Adenosyl-L-methionine:1-precorrin-6Y C5,15-methyltransferase | Precorrin 6B + 2 S-Adenosyl-L-methionine <-> 2 H+ + CO2 + 2 S-Adenosyl-homocysteine + Precorrin 8 | cytosol | 2.1.1.132 | mmp1227 or mmp1221 | -
S-adenosyl-L-methionine:precorrin-4 C11 methyltransferase | S-Adenosyl-L-methionine + Precorrin 4 <-> H+ + S-Adenosyl-homocysteine + Precorrin 5 | cytosol | 2.1.1.133 | mmp1662 | -
S-Adenosyl-L-methionine:uroporphyrin-III C-methyltransferase | 2 S-Adenosyl-L-methionine + UroporphyrinogenIII <-> 2 H+ + 2 S-Adenosyl-homocysteine + Precorrin 2 | cytosol | 2.1.1.107 | mmp0966 | -
rxn07588 | S-Adenosyl-L-methionine + Cobalt-precorrin 6B <-> H+ + S-Adenosyl-homocysteine + Cobalt-precorrin 7 | cytosol | 2.1.1.-, 2.1.1.132 | mmp1227 | -
cobalt-precorrin-4 methyltransferase | S-Adenosyl-L-methionine + Cobalt-precorrin 4 <-> Cobalt-precorrin 5 + S-Adenosyl-homocysteine | cytosol | 2.1.1.133 | mmp1662 | -
S-Adenosyl-L-methionine:precorrin-3B C17-methyltransferase | S-Adenosyl-L-methionine + Precorrin 3B <-> 2 H+ + S-Adenosyl-homocysteine + Precorrin 4 | cytosol | 2.1.1.131 | mmp0953 | -
precorrin-3B C17-methyltransferase | S-Adenosyl-L-methionine + Cobalt-precorrin 3 <-> H+ + S-Adenosyl-homocysteine + Cobalt-precorrin 4 | cytosol | 2.1.1.131 | mmp0953 | -
rxn07586 | H2O + Cobalt-precorrin 5 <-> H+ + Cobalt-precorrin 5B + Acetaldehyde | cytosol | 3.7.1.12 | mmp1591 | -
precorrin-6A reductase | H+ + NADPH + Cobalt-precorrin 6 <-> NADP + Cobalt-precorrin 6B | cytosol | 1.3.1.54 | mmp0599 | -
precorrin-8X methylmutase | Cobalt-precorrin 8 <-> Cobyrinate | cytosol | 5.4.1.2 | mmp0330 | -
rxn06979 | 2 H2O + 2 ATP + 2 L-Glutamine + Cobyrinate <-> 2 H+ + 2 Phosphate + 2 ADP + 2 L-Glutamate + Cob(II)yrinate diamide | cytosol | 6.3.1.- | mmp1478 or mmp1477 or mmp0028 | -
Hydrogenobyrinate  <=> Hydrogenobyrinate a,c diamide | H2O + 2 ATP + 2 L-Glutamine + Hydrogenobyrinate <-> 2 ADP + PPi + 2 L-Glutamate + Hydrogenobyrinate diamide | cytosol | - | mmp1478 or mmp1477 or mmp0028 | -
cob(II)yrinic acid-a,c-diamide:FMN oxidoreductase | 2 Cob(II)yrinate diamide + FMNH2 -> 2 H+ + FMN + 2 Cob(I)yrinate diamide | cytosol | 1.16.8.1 | mmp0115 | -
L-threonine-O-3-phosphate carboxy-lyase | H+ + L-Threonine phosphate -> CO2 + (R)-1-Aminopropan-2-yl phosphate | cytosol | 4.1.1.81 | mmp0231 | -
ATP:cobinamide Cobeta-adenosyltransferase | ATP + H2 + Cobinamide -> 2 H+ + Triphosphate + Adenosyl cobinamide | cytosol | 2.5.1.17 | - | -
Adenosyl cobinamide kinase | ATP + Adenosyl cobinamide -> H+ + ADP + Adenosyl cobinamide phosphate | cytosol | 2.7.1.156 | - | -
Adenosyl cobinamide phosphate guanyltransferase | H+ + GTP + Adenosyl cobinamide phosphate -> PPi + Adenosylcobinamide-GDP | cytosol | 2.7.7.62 | - | -
adenosylcobyric acid:(R)-1-aminopropan-2-ol ligase (ADP-forming) | H+ + Phosphate + ADP + Adenosyl cobinamide -> ATP + Adenosylcobyric acid + 1-Aminopropan-2-ol | cytosol | 6.3.1.10 | mmp0951 | -
adenosylcobyric acid synthase (glutamine-hydrolysing) | 4 H2O + 4 ATP + 4 L-Glutamine + Adenosyl cobyrinate diamide -> 4 H+ + 4 Phosphate + 4 ADP + 4 L-Glutamate + Adenosylcobyric acid | cytosol | 6.3.5.10 | mmp1215 | -

Genes: mmp0599, mmp1591, mmp0319, mmp1221, mmp0338, mmp0330, mmp0164, mmp1203, mmp1227, mmp1662, mmp0966, mmp0231, mmp1478, mmp1477, mmp0028, mmp0953, mmp0951, mmp0115, mmp1215

Subsystem: Coenzyme B12 Biosynthesis